Lysine biosynthesis in Bacteroides ovatus ATCC 8483
Subsystem of EMBL GEMs Bacteroides ovatus ATCC 8483, a genome-scale metabolic model of Bacteroides ovatus ATCC 8483. It holds 4 reactions and 3 genes.
The model file names no subsystems; reactions are grouped by the subsystem or pathway that their identifiers have in BiGG, VMH, KEGG or MetaCyc, so a group may be only a fragment of its pathway.

- 2,3-Dihydrodipicolinate + H+ + NADH <-> NAD+ + 2,3,4,5-Tetrahydrodipicolinate in the cytosol. Dihydrodipicolinate reductase (NADH) reversible (EC 1.3.1.26), encoded by dapB.
- Acetyl-CoA + H2O + 2,3,4,5-Tetrahydrodipicolinate -> CoA + N-Acetyl-L-2-amino-6-oxopimelate in the cytosol. L-2,3,4,5-tetrahydrodipicolinate N2-acetyltransferase (EC 2.3.1.89), encoded by Bovatus_RS06000.
- L-Glutamate + N-Acetyl-L-2-amino-6-oxopimelate <-> 2-Oxoglutarate + N6-Acetyl-LL-2,6-diaminoheptanedioate in the cytosol. E N-acetyl-L,L-diaminopimelate aminotransferase (EC 2.6.1.-), encoded by Bovatus_RS18905.
- H2O + N6-Acetyl-LL-2,6-diaminoheptanedioate <-> LL-2,6-Diaminoheptanedioate + Acetate in the cytosol. N-acetyl-L,L-diaminopimelate deacetylase (EC 3.5.1.47), no gene assigned.

Genes: Bovatus_RS18905, dapB, Bovatus_RS06000